Riboflavin metabolism - Methanothermobacter sp. KEPCO-1
KEGG pathway metk00740
Organism: Methanothermobacter sp. KEPCO-1 (Prokaryotes > Archaea > Methanobacteriota > Methanothermobacter)
Derived from the reference map by orthology, which does not show that the pathway is active here.
Class: Metabolism > Metabolism of cofactors and vitamins

[Riboflavin biosynthesis, fungi, GTP => riboflavin/FMN/FAD (module M00911, partly present)]
1. GTP => 2,5-Diamino-6-(5-phospho-D-ribosylamino)pyrimidin-4(3H)-one. Reaction R00425. No gene is listed for this step.
2. 2,5-Diamino-6-(5-phospho-D-ribosylamino)pyrimidin-4(3H)-one => 2,5-Diamino-6-(5-phospho-D-ribitylamino)pyrimidin-4(3H)-one. 2,5-Diamino-6-(5-phospho-D-ribosylamino)pyrimidin-4(3H)-one + NADH + H+ <=> 2,5-Diamino-6-(5-phospho-D-ribitylamino)pyrimidin-4(3H)-one + NAD+ (R09375, EC 1.1.1.302). Catalysed by 2,5-diamino-6-(ribosylamino)-4(3H)-pyrimidinone 5'-phosphate reductase: FVF72_01130. Alternatively: 2,5-Diamino-6-(5-phospho-D-ribosylamino)pyrimidin-4(3H)-one + NADPH + H+ <=> 2,5-Diamino-6-(5-phospho-D-ribitylamino)pyrimidin-4(3H)-one + NADP+ (R09376, EC 1.1.1.302). Catalysed by 2,5-diamino-6-(ribosylamino)-4(3H)-pyrimidinone 5'-phosphate reductase: FVF72_01130.
3. 2,5-Diamino-6-(5-phospho-D-ribitylamino)pyrimidin-4(3H)-one => 5-Amino-6-(5'-phospho-D-ribitylamino)uracil. Reaction R09377. No gene is listed for this step.
4. 5-Amino-6-(5'-phospho-D-ribitylamino)uracil => 5-Amino-6-(1-D-ribitylamino)uracil. Reaction R07280. No gene is listed for this step.
5. New starting compound: D-Ribulose 5-phosphate => L-3,4-Dihydroxybutan-2-one 4-phosphate. D-Ribulose 5-phosphate <=> L-3,4-Dihydroxybutan-2-one 4-phosphate + Formate (R07281, EC 4.1.99.12). Catalysed by 3,4-dihydroxy 2-butanone 4-phosphate synthase: ribB (FVF72_04115).
6. 5-Amino-6-(1-D-ribitylamino)uracil + L-3,4-Dihydroxybutan-2-one 4-phosphate => 6,7-Dimethyl-8-(D-ribityl)lumazine. 5-Amino-6-(1-D-ribitylamino)uracil + L-3,4-Dihydroxybutan-2-one 4-phosphate <=> 6,7-Dimethyl-8-(D-ribityl)lumazine + 2 H2O + Orthophosphate (R04457, EC 2.5.1.78). Catalysed by 6,7-dimethyl-8-ribityllumazine synthase: FVF72_04635.
7. 6,7-Dimethyl-8-(D-ribityl)lumazine => Riboflavin. 2 6,7-Dimethyl-8-(D-ribityl)lumazine <=> Riboflavin + 5-Amino-6-(1-D-ribitylamino)uracil (R00066, EC 2.5.1.9). Catalysed by riboflavin synthase: ribC (FVF72_01635).
8. Riboflavin => FMN. Reaction R00549. No gene is listed for this step.
9. FMN => FAD. ATP + FMN <=> Diphosphate + FAD (R00161, EC 2.7.7.2). Catalysed by FAD synthetase: FVF72_07325.

[Further reactions]
* GTP => 2-Amino-5-formylamino-6-(5-phospho-D-ribosylamino)pyrimidin-4(3H)-one. GTP + 3 H2O <=> 2-Amino-5-formylamino-6-(5-phospho-D-ribosylamino)pyrimidin-4(3H)-one + 2 Orthophosphate (R07306, EC 3.5.4.29). Catalysed by GTP cyclohydrolase IIa: FVF72_06525.
* 2-Amino-5-formylamino-6-(5-phospho-D-ribosylamino)pyrimidin-4(3H)-one => 2,5-Diamino-6-(5-phospho-D-ribosylamino)pyrimidin-4(3H)-one. 2-Amino-5-formylamino-6-(5-phospho-D-ribosylamino)pyrimidin-4(3H)-one + H2O <=> 2,5-Diamino-6-(5-phospho-D-ribosylamino)pyrimidin-4(3H)-one + Formate (R09374, EC 3.5.1.102). Catalysed by 2-amino-5-formylamino-6-ribosylaminopyrimidin-4(3H)-one 5'-monophosphate deformylase: arfB (FVF72_08315).
* Riboflavin => FMN. CTP + Riboflavin <=> CDP + FMN (R08574, EC 2.7.1.161). Catalysed by riboflavin kinase, archaea type: FVF72_04110.
* Dimethylallyl phosphate + Reduced FMN => Prenylated FMNH2. Dimethylallyl phosphate + Reduced FMN <=> Prenylated FMNH2 + Orthophosphate (R11225, EC 2.5.1.129). Catalysed by flavin prenyltransferase: FVF72_01570.

[Compounds on the reference map, across all species]
FAD; GTP; FMN; D-Ribulose 5-phosphate; Dimethylallyl diphosphate; Riboflavin; Ribitol; Reduced riboflavin; 5-Amino-6-(5'-phosphoribosylamino)uracil; 2,5-Diamino-6-(5-phospho-D-ribosylamino)pyrimidin-4(3H)-one; FADH2; Prenol; Lumichrome; Reduced FMN; Dimethylbenzimidazole; 6,7-Dimethyl-8-(D-ribityl)lumazine; 5-Amino-6-(5'-phospho-D-ribitylamino)uracil; 5-Amino-6-(1-D-ribitylamino)uracil; 7-Hydroxy-6-methyl-8-ribityllumazine; L-3,4-Dihydroxybutan-2-one 4-phosphate; 2-Amino-5-formylamino-6-(5-phospho-D-ribosylamino)pyrimidin-4(3H)-one; 2,5-Diamino-6-(5-phospho-D-ribitylamino)pyrimidin-4(3H)-one; Dimethylallyl phosphate; Prenylated FMNH2

[Related pathways]
* Pentose phosphate pathway; Pentose and glucuronate interconversions; Purine metabolism; Porphyrin metabolism; Terpenoid backbone biosynthesis
